Phospholipid Biosynthesis CL(16:1(9Z)/19:0cycw7/18:1(9Z)/19:0cycw7) (SMP0121962, PW123270)

Organism: Pseudomonas aeruginosa
Category: Metabolic
Propagated by homology from PW001637

Summary
Phospholipids are membrane components in P. aeruginosa. All phospholipids contain sn-glycerol-3-phosphate esterified with fatty acids at the sn-1 and sn-2 positions. The reaction starts from a glycerone phosphate (dihydroxyacetone phosphate) produced in glycolysis. The glycerone phosphate is transformed into an sn-glycerol 3-phosphate (glycerol 3 phosphate) by NADPH-driven glycerol-3-phosphate dehydrogenase. sn-Glycerol 3-phosphate is transformed to a 1-acyl-sn-glycerol 3-phosphate (lysophosphatidic acid). This can be achieved by an sn-glycerol-3-phosphate acyltransferase that interacts either with a long-chain acyl-CoA or with an acyl-[acp]. The 1-acyl-sn-glycerol 3-phosphate is transformed into a 1,2-diacyl-sn-glycerol 3-phosphate (phosphatidic acid) through a 1-acylglycerol-3-phosphate O-acyltransferase. This compound is then converted into a CPD-diacylglycerol through a CTP phosphatidate cytididyltransferase. CPD-diacylglycerol can be transformed either into an L-1-phosphatidylserine or an L-1-phosphatidylglycerol-phosphate through a phosphatidylserine synthase or a phosphatidylglycerophosphate synthase, respectively. The L-1-phosphatidylserine transforms into L-1-phosphatidylethanolamine through a phosphatidylserine decarboxylase. On the other hand, L-1-phosphatidylglycerol-phosphate gets transformed into an L-1-phosphatidyl-glycerol through a phosphatidylglycerophosphatase. These 2 products combine to produce a cardiolipin and an ethanolamine. The L-1 phosphatidyl-glycerol can also interact with cardiolipin synthase resulting in a glycerol and a cardiolipin.

Steps
1. Dihydroxyacetone phosphate + Hydrogen Ion + NADPH => NADP + Glycerol 3-phosphate; enzyme: glycerol-3-phosphate dehydrogenase (aerobic); EC 1.1.1.94
2. Palmitoleyl-CoA + Glycerol 3-phosphate => Coenzyme A + LPA(16:1(9Z)/0:0); enzyme: Glycerol-3-phosphate acyltransferase (plsB)
3. LPA(16:1(9Z)/0:0) + acyl-[acp] => a holo-[acyl-carrier protein] + PA(16:1(9Z)/19:0cycw7); EC 2.3.1.51
4. Cytidine triphosphate + Hydrogen Ion + PA(16:1(9Z)/19:0cycw7) => CDP-DG(16:1(9Z)/19:0cycw7) + Pyrophosphate
5. CDP-DG(16:1(9Z)/19:0cycw7) + L-Serine => Cytidine monophosphate + Hydrogen Ion + PS(16:1(9Z)/19:0cycw7)
6. Hydrogen Ion + PS(16:1(9Z)/19:0cycw7) => PE(16:1(9Z)/19:0cycw7) + Carbon dioxide; enzyme: Phosphatidylserine decarboxylase proenzyme (psd)
7. LPA(16:1(9Z)/0:0) + 11,12-Methyleneoctadecanoyl-CoA => Coenzyme A + PA(16:1(9Z)/19:0cycw7)
8. acyl-[acp] + Glycerol 3-phosphate => a holo-[acyl-carrier protein] + LPA(16:1(9Z)/0:0); enzyme: Glycerol-3-phosphate acyltransferase (plsB); EC 2.3.1.15
9. CDP-DG(18:1(9Z)/19:0cycw7) + Glycerol 3-phosphate => Cytidine monophosphate + Hydrogen Ion + PGP(18:1(9Z)/19:0cycw7); EC 2.7.8.5
10. Water + PGP(18:1(9Z)/19:0cycw7) => PG(18:1(9Z)/19:0cycw7) + Phosphate; enzyme: phosphatidylglycerophosphatase
11. PG(16:1(9Z)/19:0cycw7) + PG(18:1(9Z)/19:0cycw7) => Glycerol + CL(16:1(9Z)/19:0cycw7/18:1(9Z)/19:0cycw7); enzyme: cardiolipin synthase (clsA); EC 2.7.8.-
12. PG(18:1(9Z)/19:0cycw7) + PE(16:1(9Z)/19:0cycw7) => Ethanolamine + CL(16:1(9Z)/19:0cycw7/18:1(9Z)/19:0cycw7)

Linked pathways
Glycolysis and Pyruvate Dehydrogenase (SMP0000807) via Dihydroxyacetone phosphate

Proteins
Cardiolipin synthase A (clsA, B7V5T6); acyl-[acp]; Phosphatidylserine decarboxylase proenzyme (psd, A6VD70); Glycerol-3-phosphate acyltransferase (plsB, B7V2U0)

Metabolites
11,12-Methyleneoctadecanoyl-CoA; CDP-DG(16:1(9Z)/19:0cycw7); CDP-DG(18:1(9Z)/19:0cycw7); CL(16:1(9Z)/19:0cycw7/18:1(9Z)/19:0cycw7); Carbon dioxide; Coenzyme A; Cytidine monophosphate; Cytidine triphosphate; Dihydroxyacetone phosphate; Ethanolamine; Glycerol; Glycerol 3-phosphate; Hydrogen Ion; L-Serine; LPA(16:1(9Z)/0:0); NADP; NADPH; PA(16:1(9Z)/19:0cycw7); PE(16:1(9Z)/19:0cycw7); PG(16:1(9Z)/19:0cycw7); PG(18:1(9Z)/19:0cycw7); PGP(18:1(9Z)/19:0cycw7); PS(16:1(9Z)/19:0cycw7); Palmitoleyl-CoA; Phosphate; Pyrophosphate; Water; a holo-[acyl-carrier protein]